bsubtilis (hollowjellyfish0405/GEM-Analysis-gapseq-AlphaGEM-Zebrafish): starch biosynthesis
Organism: an organism or community that the file does not name
14 reactions and 6 genes.

reaction | equation | compartment | EC | gene rule | PMID
ATP:alpha-D-glucose-1-phosphate adenylyltransferase | ATP + Glucose-1-phosphate <-> PPi + ADPglucose | cytosol | 2.7.7.27 | sp_P39122_P39122 | -
glycogen synthase (ADPGlc) | ADPglucose + glycogen(n-1) -> ADP + Glycogen | cytosol | 2.4.1.21 | sp_P39125_P39125 | -
1,4-alpha-glucan branching enzyme | Amylose <-> Glycogen | cytosol | 2.4.1.18 | sp_P39118_P39118 | -
alpha-D-Glucose 1-phosphate 1,6-phosphomutase | Glucose-1-phosphate <-> D-glucose-6-phosphate | cytosol | 5.4.2.2, 2.7.5.1 | sp_P18159_P18159 | -
D-glucose-6-phosphate aldose-ketose-isomerase | D-glucose-6-phosphate <-> D-fructose-6-phosphate | cytosol | 5.3.1.9 | sp_P80860_P80860 | -
beta-D-Glucose 6-phosphate ketol-isomerase | beta-D-Glucose 6-phosphate <-> D-fructose-6-phosphate | cytosol | 5.3.1.9 | sp_P80860_P80860 | -
alpha-D-Glucose 6-phosphate ketol-isomerase | D-glucose-6-phosphate <-> beta-D-Glucose 6-phosphate | cytosol | 5.3.1.9 | sp_P80860_P80860 | -
alpha-D-glucose 1,6-phosphomutase | Glucose-1-phosphate <-> beta-D-Glucose 6-phosphate | cytosol | 5.4.2.2, 2.7.5.1 | sp_P18159_P18159 | -
D-Ribose 1,5-phosphomutase | Ribose 1-phosphate <-> ribose-5-phosphate | cytosol | 5.4.2.7, 2.7.5.6 | sp_P18159_P18159 or sp_P46353_P46353 | -
alpha-D-Hexose 1-phosphate 1,6-phosphomutase | alpha-D-Hexose 1-phosphate <-> alpha-D-Hexose 6-phosphate | cytosol | 5.4.2.2, 2.7.5.1 | sp_P18159_P18159 | -
1,4-alpha-glucan branching enzyme (glycogen -> bglycogen) | branching glycogen -> Glycogen | cytosol | 2.4.1.18 | sp_P39118_P39118 | -
D-Ribose 1,5-phosphomutase | Ribose 1-phosphate <-> alpha-D-Ribose 5-phosphate | cytosol | 5.4.2.7, 2.7.5.6 | sp_P18159_P18159 or sp_P46353_P46353 | -
alpha-D-Glucose 6-phosphate ketol-isomerase | 6-O-phosphonato-alpha-D-glucopyranose <-> 6-O-phosphonato-beta-D-fructofuranose | cytosol | 5.3.1.9 | sp_P80860_P80860 | -
rxn90051_c0 | H2O + 4 ATP + 4 Glucose-1-phosphate -> 4 PPi + 4 ADP + glycogen(n-1) | cytosol | 2.4.1.21 | sp_P39125_P39125 | -